Vitamin A metabolism in Achromobacter xylosoxidans A8
Subsystem of AGORA 1.03 Achromobacter xylosoxidans A8, a genome-scale metabolic model of Achromobacter xylosoxidans A8. It holds 3 reactions and 13 genes.

1. Beta-Carotene Dioxygenase (BCDO), EC 1.13.11.63, 1.14.99.36
   beta-carotene + O2 -> 2 All-trans-Retinal  (cytosol)
   Genes: g.3268.peg.6374

2. Retinal Dehydrogenase (RADH), EC 1.2.1.36
   H2O + NAD+ + All-trans-Retinal -> 2 H+ + NADH + all-trans-retinoate  (cytosol)
   Genes: g.3268.peg.1438

3. Retinol Dehydrogenase (All-Trans) (RDH1), EC 1.1.1.1, 1.1.1.105
   NAD+ + All-trans-Retinol <-> H+ + NADH + All-trans-Retinal  (cytosol)
   Genes: g.3268.peg.2710 or g.3268.peg.6542 or g.3268.peg.6407 or g.3268.peg.3544 or g.3268.peg.6660 or g.3268.peg.3941 or g.3268.peg.4995 or g.3268.peg.5619 or g.3268.peg.2844 or g.3268.peg.2649 or g.3268.peg.3069

Genes: g.3268.peg.6374, g.3268.peg.1438, g.3268.peg.2710, g.3268.peg.6542, g.3268.peg.6407, g.3268.peg.3544, g.3268.peg.6660, g.3268.peg.3941, g.3268.peg.4995, g.3268.peg.5619, g.3268.peg.2844, g.3268.peg.2649, g.3268.peg.3069